One subsystem of SRR9220259.asm1 (Gibbons-Lab/2021_microbiome_course_data), a genome-scale metabolic model of an organism or community that the file does not name: 86 reactions and 27 genes.
The model file names no subsystems; reactions are grouped by the subsystem or pathway that their identifiers have in BiGG, VMH, KEGG or MetaCyc, so a group may be only a fragment of its pathway.

1. 1,4-alpha-D-glucan transport via diffusion (extracellular to periplasm) irreversible, EC 2.4.1.161
   1,4-alpha-D-glucan [extracellular space] -> 1,4-alpha-D-glucan [periplasm]
   Genes: k141_209_12

2. 2 5 diketo D gluconate transport via diffusion  extracellular to periplasm
   2,5-diketo-D-gluconate [extracellular space] <-> 2,5-diketo-D-gluconate [periplasm]

3. 3-methylbutanoic acid transport via diffusion (extracellular to periplasm)
   3-Methylbutanoic acid [extracellular space] <-> 3-Methylbutanoic acid [periplasm]

4. 3OXOADPt LPAREN ex RPAREN
   3-Oxoadipate [extracellular space] <-> 3-Oxoadipate [periplasm]

5. P-aminobenzoyl glutamate transport via diffusion (extracellular to periplasm)
   4-aminobenzoyl-glutamate [extracellular space] <-> 4-aminobenzoyl-glutamate [periplasm]
   Genes: k141_16_21 or k141_193_20 or k141_212_1 or k141_96_25

6. 6 acetylthiohexanoic acid transport via diffusion  extracellular to periplasm
   6 acetylthiohexanoic acid [extracellular space] -> 6 acetylthiohexanoic acid [periplasm]

7. N-acetylneuraminate transport via diffusion (extracellular to periplasm)
   N-Acetylneuraminate [extracellular space] <-> N-Acetylneuraminate [periplasm]
   Genes: k141_143_1 or k141_16_21 or k141_96_25

8. Adenosine transport via diffusion (extracellular to periplasm)
   Adenosine [extracellular space] <-> Adenosine [periplasm]
   Genes: k141_199_2

9. Ai2 transport, outer membrane
   (2R,4S)-2-methyl-2,3,3,4-tetrahydroxytetrahydrofuran [extracellular space] <-> (2R,4S)-2-methyl-2,3,3,4-tetrahydroxytetrahydrofuran [periplasm]
   Genes: k141_16_21 or k141_193_20 or k141_212_1 or k141_96_25

10. L Alaninylhistidine transport via diffusion  extracellular to periplasm
   L alaninylhistidine [extracellular space] <-> L alaninylhistidine [periplasm]

11. L Alaninylleucine transport via diffusion  extracellular to periplasm
   L alaninylleucine [extracellular space] <-> L alaninylleucine [periplasm]

12. L Alaninylthreonine transport via diffusion  extracellular to periplasm
   L alaninylthreonine [extracellular space] <-> L alaninylthreonine [periplasm]

13. L Alaninyltryptophan transport via diffusion  extracellular to periplasm
   L alaninyltryptophan [extracellular space] <-> L alaninyltryptophan [periplasm]

14. Ampicilin transport  extracellular
   Ampicillin [extracellular space] <-> Ampicillin [periplasm]

15. Arsenate transporter (extracellular to periplasm)
   Arsenate [extracellular space] <-> Arsenate [periplasm]

16. Benzoate transport via diffusion (extracellular to periplasm)
   Benzoate [extracellular space] <-> Benzoate [periplasm]

17. L Carnosine transport via diffusion  extracellular to periplasm
   L-Carnosine [extracellular space] <-> L-Carnosine [periplasm]

18. Chloramphenicol transport via TolC system
   Chloramphenicol [periplasm] + H+ [periplasm] -> Chloramphenicol [extracellular space] + H+ [cytosol]
   Genes: (k141_133_10 and k141_205_17 and k141_205_18) or (k141_205_17 and k141_205_18 and k141_52_41) or (k141_205_17 and k141_52_41 and k141_99_11) or (k141_69_28 and k141_69_29 and k141_69_30)

19. Co transport via diffusion (extracellular to periplasm)
   Carbon monoxide [extracellular space] <-> Carbon monoxide [periplasm]
   Genes: none (spontaneous)

20. Coprogen transport via ton system (extracellular)
   Coprogen [extracellular space] + H+ [periplasm] -> Coprogen [periplasm] + H+ [cytosol]
   Genes: (k141_121_8 and k141_91_18 and k141_91_19) or (k141_121_8 and k141_195_42 and k141_91_18 and k141_91_19)

21. Creatine transport via diffusion  extracellular to periplasm
   Creatine cytosol [extracellular space] <-> Creatine cytosol [periplasm]

22. Cupper transport via ton system  extracellular
   Copper [extracellular space] + H+ [periplasm] -> Copper [periplasm] + H+ [cytosol]
   Genes: k141_91_18 and k141_91_19

23. Deoxyadenosine transport via diffusion (extracellular to periplasm)
   Deoxyadenosine [extracellular space] <-> Deoxyadenosine [periplasm]
   Genes: k141_199_2

24. Deoxycytidine transport via diffusion (extracellular to periplasm)
   Deoxycytidine [extracellular space] <-> Deoxycytidine [periplasm]
   Genes: k141_199_2

25. Fatty acid (dodecanoate) transport via facilitated irreversible diffusion (extracellular to periplasm)
   Dodecanoate (n-C12:0) [extracellular space] -> Dodecanoate (n-C12:0) [periplasm]
   Genes: k141_96_160

26. D ornithine transport via diffusion  extracellular to periplasm
   D-Ornithine [extracellular space] <-> D-Ornithine [periplasm]

27. Doxorubicin transport via TolC system
   Doxorubicin [periplasm] + H+ [periplasm] -> Doxorubicin [extracellular space] + H+ [cytosol]
   Genes: (k141_205_17 and k141_205_18 and k141_52_41) or (k141_205_17 and k141_52_41 and k141_99_11)

28. Deoxyuridine transport via diffusion (extracellular to periplasm)
   Deoxyuridine [extracellular space] <-> Deoxyuridine [periplasm]
   Genes: k141_199_2

29. D valine transport via diffusion  extracellular to periplasm
   D Valine [extracellular space] <-> D Valine [periplasm]

30. FAD transport, outer membrane
   FAD [periplasm] <-> FAD [extracellular space]
   Genes: k141_16_21 or k141_193_20 or k141_212_1 or k141_96_25

31. Ferric-dicitrate transport via ton system (extracellular)
   Fe(III)dicitrate [extracellular space] + H+ [periplasm] -> Fe(III)dicitrate [periplasm] + H+ [cytosol]
   Genes: (k141_91_18 and k141_91_19) or (k141_121_8 and k141_91_18 and k141_91_19) or (k141_196_6 and k141_91_18 and k141_91_19) or (k141_121_8 and k141_7_73 and k141_91_18 and k141_91_19)

32. Ferric 2,3-dihydroxybenzoylserine transport via ton system (extracellular)
   Ferric 2,3-dihydroxybenzoylserine [extracellular space] + H+ [periplasm] -> Ferric 2,3-dihydroxybenzoylserine [periplasm] + H+ [cytosol]
   Genes: (k141_121_8 and k141_91_18 and k141_91_19) or (k141_121_8 and k141_182_22 and k141_91_18 and k141_91_19) or (k141_121_8 and k141_190_77 and k141_91_18 and k141_91_19)

33. Fe(III)hydroxamine transport via ton system (extracellular)
   Fe(III)hydroxamate [extracellular space] + H+ [periplasm] -> Fe(III)hydroxamate [periplasm] + H+ [cytosol]
   Genes: (k141_121_8 and k141_91_18 and k141_91_19) or (k141_121_8 and k141_28_17 and k141_91_18 and k141_91_19)

34. Fe-enterobactin transport via ton system (extracellular)
   Fe-enterobactin [extracellular space] + H+ [periplasm] -> Fe-enterobactin [periplasm] + H+ [cytosol]
   Genes: (k141_121_8 and k141_91_18 and k141_91_19) or (k141_174_45 and k141_91_18 and k141_91_19) or (k141_121_8 and k141_174_45 and k141_91_18 and k141_91_19)

35. Ferroxamine transport via ton system (extracellular)
   Generic ferrioxamine-Fe-III [extracellular space] + H+ [periplasm] -> Generic ferrioxamine-Fe-III [periplasm] + H+ [cytosol]
   Genes: (k141_121_8 and k141_91_18 and k141_91_19) or (k141_28_17 and k141_91_18 and k141_91_19) or (k141_121_8 and k141_28_17 and k141_91_18 and k141_91_19)

36. FMN transport, outer membrane
   FMN C17H19N4O9P [periplasm] <-> FMN C17H19N4O9P [extracellular space]
   Genes: k141_16_21 or k141_193_20 or k141_212_1 or k141_96_25

37. Fusidic acid transport via TolC system
   Fusidic acid [periplasm] + H+ [periplasm] -> Fusidic acid [extracellular space] + H+ [cytosol]
   Genes: (k141_205_17 and k141_205_18 and k141_52_41) or (k141_205_17 and k141_52_41 and k141_99_11)

38. L Glycinylglutamine transport via diffusion  extracellular to periplasm
   L glycinylglutamine [extracellular space] <-> L glycinylglutamine [periplasm]

39. L Histidinylglycine transport via diffusion  extracellular to periplasm
   L glycinylglutamate [extracellular space] <-> L glycinylglutamate [periplasm]

40. L Glycinylglycine transport via diffusion  extracellular to periplasm
   Glycylglycine [extracellular space] <-> Glycylglycine [periplasm]

41. L Glycinylmethionine transport via diffusion  extracellular to periplasm
   L Glycinylmethionine [extracellular space] <-> L Glycinylmethionine [periplasm]

42. L GlyPhe transport via diffusion  extracellular to periplasm
   Glycylphenylalanine [extracellular space] <-> Glycylphenylalanine [periplasm]

43. L Glycinylserine transport via diffusion  extracellular to periplasm
   L glycinylserine [extracellular space] <-> L glycinylserine [periplasm]

44. Guanine transport via diffusion (extracellular to periplasm)
   Guanine [extracellular space] <-> Guanine [periplasm]
   Genes: k141_199_2

45. S 3 Hydroxyacetylthio acid transport diffusion C40  extracellularperiplasm
   3 Hydroxy 4 acetylthiobutanoic acid [periplasm] <-> 3 Hydroxy 4 acetylthiobutanoic acid [extracellular space]

46. Hexadecanoate transport via facilitated irreversible diffusion (extracellular to periplasm)
   Hexadecanoate (n-C16:0) [extracellular space] -> Hexadecanoate (n-C16:0) [periplasm]
   Genes: k141_96_160

47. Hexadecenoate transport via facilitated irreversible diffusion (extracellular to periplasm)
   Hexadecenoate (n-C16:1) [extracellular space] -> Hexadecenoate (n-C16:1) [periplasm]
   Genes: k141_96_160

48. L Histidinylglycine transport via diffusion  extracellular to periplasm
   L histidinylglycine [extracellular space] <-> L histidinylglycine [periplasm]

49. L Histidinylhistidine transport via diffusion  extracellular to periplasm
   L histidinylhistidine [extracellular space] <-> L histidinylhistidine [periplasm]

50. 4-hydroxyphenylacetate transport via diffusion (extracellular to periplasm)
   4-Hydroxyphenylacetate [extracellular space] <-> 4-Hydroxyphenylacetate [periplasm]
   Genes: k141_16_21 or k141_193_20 or k141_212_1 or k141_96_25

51. Heptanoate transport via diffusion  extracellular to periplasm
   Heptanoate [extracellular space] -> Heptanoate [periplasm]

52. Inosine transport via diffusion (extracellular to periplasm)
   Inosine [extracellular space] <-> Inosine [periplasm]
   Genes: k141_199_2

53. Leucylleucine transport via diffusion  extracellular to periplasm
   Leucylleucine [extracellular space] <-> Leucylleucine [periplasm]

54. Linoleic acid  n C182  transport periplasm
   Linoleic acid (all cis C18:2) n-6 [extracellular space] -> Linoleic acid (all cis C18:2) n-6 [periplasm]

55. Maltohexaose transport via diffusion (extracellular to periplasm) irreversible
   Maltohexaose [extracellular space] -> Maltohexaose [periplasm]
   Genes: k141_209_12

56. MaltopentaoseMaltotriose transport via diffusion (extracellular to periplasm) irreversible
   Maltopentaose [extracellular space] -> Maltopentaose [periplasm]
   Genes: k141_209_12

57. Maltotriose transport via diffusion (extracellular to periplasm) irreversible
   Maltotriose [extracellular space] -> Maltotriose [periplasm]
   Genes: k141_209_12

58. MaltotetraoseMaltotriose transport via diffusion (extracellular to periplasm) irreversible
   Maltotetraose [extracellular space] -> Maltotetraose [periplasm]
   Genes: k141_209_12

59. MaltoseMaltotriose transport via diffusion (extracellular to periplasm) irreversible
   Maltose [extracellular space] -> Maltose [periplasm]
   Genes: k141_209_12

60. 1-O-methyl-Beta-D-glucuronate via diffusion (extracellular)
   1-O-methyl-Beta-D-glucuronate [extracellular space] <-> 1-O-methyl-Beta-D-glucuronate [periplasm]
   Genes: k141_16_21 or k141_193_20 or k141_212_1 or k141_96_25

61. Myo-inositol phosphate transport via diffusion (extracellular to periplasm)
   Myo-Inositol hexakisphosphate [extracellular space] -> Myo-Inositol hexakisphosphate [periplasm]

62. M xylene  outer membrane porin transport
   M-Xylene [extracellular space] <-> M-Xylene [periplasm]

63. Nonanoate transport via diffusion  extracellular to periplasm
   Nonanoate [extracellular space] -> Nonanoate [periplasm]

64. Octadecanoate transport via facilitated irreversible diffusion (extracellular to periplasm)
   Octadecanoate (n-C18:0) [extracellular space] -> Octadecanoate (n-C18:0) [periplasm]
   Genes: k141_96_160

65. Octadecenoate (n-C18:1) transport via facilitated irreversible diffusion (extracellular to periplasm)
   Octadecenoate (n-C18:1) [extracellular space] -> Octadecenoate (n-C18:1) [periplasm]
   Genes: k141_96_160

66. Pentasulfonate transport via diffusion  extracellular to periplasm
   Pentanesulfonate [extracellular space] <-> Pentanesulfonate [periplasm]

67. 1  Phenyldecanoic acid transport via diffusion  extracellular to periplasm
   10 Phenyldecanoic acid [extracellular space] -> 10 Phenyldecanoic acid [periplasm]

68. 7 Phenylheptanoic acid transport via diffusion  extracellular to periplasm
   7 Phenylheptanoic acid [extracellular space] -> 7 Phenylheptanoic acid [periplasm]

69. 6 Phenylhexanoic transport via diffusion  extracellular to periplasm
   6 Phenylhexanoic acid [extracellular space] -> 6 Phenylhexanoic acid [periplasm]

70. Heme ton dependend transport system  extracellular to periplasm
   H+ [periplasm] + Protoheme [extracellular space] -> H+ [cytosol] + Protoheme [periplasm]
   Genes: k141_104_5 and k141_91_18 and k141_91_19

71. 9 Phenylnonanoic acid transport via diffusion  extracellular to periplasm
   9 Phenylnonanoic acid [extracellular space] -> 9 Phenylnonanoic acid [periplasm]

72. 8 Phenyloctanoic acid transport via diffusion  extracellular to periplasm
   8 Phenyloctanoic acid [extracellular space] -> 8 Phenyloctanoic acid [periplasm]

73. 5 Phenylvaleric acid transport via diffusion  extracellular to periplasm
   5 phenylvaleric acid [extracellular space] -> 5 phenylvaleric acid [periplasm]

74. Pentanoate transport via diffusion (extracellular to periplasm)
   Pentanoate [extracellular space] <-> Pentanoate [periplasm]

75. 6E  Octadec 6 enoic acid transport via facilitated irreversible diffusion  extracellular to periplasm
   Petroselaidic acid [extracellular space] -> Petroselaidic acid [periplasm]

76. P xylene  outer membrane porin transport
   P-methyltoluene [extracellular space] <-> P-methyltoluene [periplasm]

77. Salmochelin S4 Fe III transport via ton system extracellular
   H+ [periplasm] + Salmochelin-S4-Fe-III [extracellular space] -> H+ [cytosol] + Salmochelin-S4-Fe-III [periplasm]
   Genes: (k141_121_8 and k141_174_45 and k141_91_18 and k141_91_19) or (k141_121_8 and k141_182_22 and k141_91_18 and k141_91_19)

78. Siroheme ton dependend transport system  extracellular to periplasm
   H+ [periplasm] + Siroheme [extracellular space] -> H+ [cytosol] + Siroheme [periplasm]
   Genes: k141_104_5 and k141_91_18 and k141_91_19

79. Trinitrotoluene transport via diffusion  extracellular to periplasm  irreversible
   2 4 6 Trinitrotoluene [extracellular space] -> 2 4 6 Trinitrotoluene [periplasm]

80. Tetradecanoate transport via facilitated irreversible diffusion (extracellular to periplasm)
   Tetradecanoate (n-C14:0) [extracellular space] -> Tetradecanoate (n-C14:0) [periplasm]
   Genes: k141_96_160

81. Tetradecenoate transport via facilitated irreversible diffusion (extracellular to periplasm)
   Tetradecenoate (n-C14:1) [extracellular space] -> Tetradecenoate (n-C14:1) [periplasm]
   Genes: k141_96_160

82. Tetracycline transport via TolC system
   H+ [periplasm] + Tetracycline [periplasm] -> H+ [cytosol] + Tetracycline [extracellular space]
   Genes: (k141_133_10 and k141_205_17 and k141_205_18) or (k141_205_17 and k141_205_18 and k141_52_41) or (k141_205_17 and k141_52_41 and k141_99_11) or (k141_69_28 and k141_69_29 and k141_69_30)

83. Uridine transport via diffusion (extracellular to periplasm)
   Uridine [extracellular space] <-> Uridine [periplasm]
   Genes: k141_199_2

84. Vacenic acid  transport via  extracellular to periplasm
   Vaccenic acid [extracellular space] -> Vaccenic acid [periplasm]

85. Novobiocin transport via diffusion (extracellular to periplasm)
   Novobiocin [extracellular space] <-> Novobiocin [periplasm]
   Genes: none (spontaneous)

86. Novobiocin transport via TolC system
   H+ [periplasm] + Novobiocin [periplasm] -> H+ [cytosol] + Novobiocin [extracellular space]
   Genes: (k141_205_17 and k141_205_18 and k141_52_41) or (k141_205_17 and k141_52_41 and k141_99_11)

Genes: k141_209_12, k141_16_21, k141_193_20, k141_212_1, k141_96_25, k141_143_1, k141_199_2, k141_133_10, k141_205_17, k141_205_18, k141_52_41, k141_99_11, k141_69_28, k141_69_29, k141_69_30, k141_121_8, k141_91_18, k141_91_19, k141_195_42, k141_96_160, k141_196_6, k141_7_73, k141_182_22, k141_190_77, k141_28_17, k141_174_45, k141_104_5

Subsystem: Transport, Outer Membrane